Organism: Bilophila wadsworthia 3_1_6
Category: Metabolic
Propagated by homology from PW002049

Summary
Fructosamines are compounds that result from glycation reactions between a sugar and a primary amine, followed by isomerization via the Amadori rearrangement. In fructoselysine degradation, fructoselysine firstly converts to 1-[(5-Amino-5-carboxypentyl)amino]-1-deoxyfructose by protein frlC, and then 1-[(5-Amino-5-carboxypentyl)amino]-1-deoxyfructose is transformed to fructoselysine-6-phosphate by fructoselysine kinase which is powered by ATP. Fructoselysine-6-phosphate finally degrades to β-D-Glucose 6-phosphate and L-lysine by fructoselysine 6-phosphate deglycase.

Pathway: Fructoselysine and Psicoselysine Degradation (PW686165)